One subsystem of ecoli (jotech/gapseq), a genome-scale metabolic model of an organism or community that the file does not name: 29 reactions and 28 genes.

1. (S)-malate:NAD+ oxidoreductase, EC 1.1.1.37
   NAD + L-Malate <=> H+ + NADH + Oxaloacetate  (cytosol)
   Genes: NP_417703.1
   KEGG R00342; MetaNetX MNXR101439

2. acetyl-CoA:oxaloacetate C-acetyltransferase (thioester-hydrolysing), EC 2.3.3.3, 2.3.3.16, 2.3.3.1
   H2O + Acetyl-CoA + Oxaloacetate => H+ + CoA + Citrate  (cytosol)
   Genes: NP_414867.1 or NP_415248.1
   KEGG R00351; MetaNetX MNXR96920

3. citrate hydroxymutase, EC 4.2.1.3
   Citrate <=> Isocitrate  (cytosol)
   Genes: NP_414660.1 or NP_414868.1 or NP_415292.2 or NP_415792.1
   KEGG R01324; MetaNetX MNXR95384

4. Isocitrate:NADP+ oxidoreductase (decarboxylating), EC 1.1.1.42
   NADP + Isocitrate => CO2 + NADPH + 2-Oxoglutarate  (cytosol)
   Genes: NP_415654.1
   KEGG R00267; MetaNetX MNXR100781

5. 2-Oxoglutarate carboxy-lyase, EC 4.1.1.71
   H+ + 2-Oxoglutarate => CO2 + 4-Oxobutanoate  (cytosol)
   Genes: NP_416767.1
   KEGG R00272; MetaNetX MNXR102243

6. Succinate-semialdehyde:NADP+ oxidoreductase, EC 1.2.1.79
   H2O + NADP + 4-Oxobutanoate => 2 H+ + NADPH + Succinate  (cytosol)
   Genes: NP_414846.1 or NP_415816.1 or NP_415903.4 or NP_415933.1 or NP_415961.1 or NP_416042.2 or NP_417147.1 or NP_418045.4
   KEGG R00714; MetaNetX MNXR104541

7. fumarate reductase complex (i.e. FRD, involved in anaerobic respiration, repressed in aerobic respiration), EC 1.3.5.1
   Succinate + Ubiquinone-8 => Fumarate + Ubiquinol-8  (cytosol)
   Genes: (NP_415251.1 or NP_417069.1 or NP_418577.1 or NP_418578.1) and NP_418575.1 and NP_418576.1

8. (S)-malate hydro-lyase (fumarate-forming), EC 4.2.1.2
   L-Malate <=> H2O + Fumarate  (cytosol)
   Genes: NP_416128.1 or NP_416129.1 or NP_417404.1 or NP_418546.1 or NP_418562.4
   KEGG R01082; MetaNetX MNXR99705

9. fumarate reductase, EC 1.3.5.1
   Fumarate + Menaquinol 8 => Succinate + Menaquinone 8  (cytosol)
   Genes: (NP_415251.1 or NP_417069.1 or NP_418577.1 or NP_418578.1) and NP_418575.1 and NP_418576.1

10. Succinic dehydrogenase, EC 1.3.5.1
   Succinate + Ubiquinone-6 => Fumarate + Ubiquinol-6  (cytosol)
   Genes: (NP_415251.1 or NP_417069.1 or NP_418577.1 or NP_418578.1) and NP_418575.1 and NP_418576.1

11. fumarate reductase, EC 1.3.5.1
   Fumarate + 2-Demethylmenaquinol 8 => Succinate + 2-Demethylmenaquinone 8  (cytosol)
   Genes: (NP_415251.1 or NP_417069.1 or NP_418577.1 or NP_418578.1) and NP_418575.1 and NP_418576.1

12. succinate dehydrogenase (menaquinol 7:0 proton), EC 1.3.5.1
   Fumarate [cytosol] + mql7 [extracellular space] <=> Succinate [cytosol] + Menaquinone 7 [extracellular space]
   Genes: (NP_415251.1 or NP_417069.1 or NP_418577.1 or NP_418578.1) and NP_418575.1 and NP_418576.1

13. fumarate reductase, EC 1.3.5.1
   Fumarate + Menaquinol6 => Succinate + Menaquinone6  (cytosol)
   Genes: (NP_415251.1 or NP_417069.1 or NP_418577.1 or NP_418578.1) and NP_418575.1 and NP_418576.1

14. succinate dehydrogenase (methylmenaquinol 7: 0proton), EC 1.3.5.1
   Fumarate [cytosol] + methymenaquinol 7 [extracellular space] => Succinate [cytosol] + methylmenaquinone 7 [extracellular space]
   Genes: (NP_415251.1 or NP_417069.1 or NP_418577.1 or NP_418578.1) and NP_418575.1 and NP_418576.1

15. menaquinone biosynthesis protein-related, EC 2.2.1.9
   H+ + 2-Oxoglutarate + Isochorismate => CO2 + Pyruvate + SHCHC  (cytosol)
   Genes: NP_416767.1

16. Isocitrate:NADP+ oxidoreductase (decarboxylating), EC 1.1.1.42
   NADP + Isocitrate <=> H+ + NADPH + Oxalosuccinate  (cytosol)
   Genes: NP_415654.1
   KEGG R01899; MetaNetX MNXR105340

17. oxalosuccinate carboxy-lyase (2-oxoglutarate-forming), EC 1.1.1.42
   H+ + Oxalosuccinate => CO2 + 2-Oxoglutarate  (cytosol)
   Genes: NP_415654.1
   KEGG R00268; MetaNetX MNXR105305

18. Isocitrate:NADP+ oxidoreductase, EC 1.1.1.42
   NADP + D-threo-Isocitric acid <=> H+ + NADPH + Oxalosuccinate  (cytosol)
   Genes: NP_415654.1

19. Isocitrate:NADP+ oxidoreductase, EC 1.1.1.42
   NADP + D-erythro-Isocitric acid <=> H+ + NADPH + Oxalosuccinate  (cytosol)
   Genes: NP_415654.1

20. isocitrate hydro-lyase (cis-aconitate-forming), EC 4.2.1.3
   Isocitrate <=> H2O + cis-Aconitate  (cytosol)
   Genes: NP_414660.1 or NP_414868.1 or NP_415292.2 or NP_415792.1
   KEGG R01900; MetaNetX MNXR95387

21. citrate hydro-lyase (cis-aconitate-forming), EC 4.2.1.3
   Citrate <=> H2O + cis-Aconitate  (cytosol)
   Genes: NP_414660.1 or NP_414868.1 or NP_415292.2 or NP_415792.1
   KEGG R01325; MetaNetX MNXR95386

22. isocitrate hydro-lyase (cis-aconitate-forming), EC 4.2.1.3
   D-threo-Isocitric acid <=> H2O + cis-Aconitate  (cytosol)
   Genes: NP_414660.1 or NP_414868.1 or NP_415292.2 or NP_415792.1

23. isocitrate hydro-lyase (cis-aconitate-forming), EC 4.2.1.3
   D-erythro-Isocitric acid <=> H2O + cis-Aconitate  (cytosol)
   Genes: NP_414660.1 or NP_414868.1 or NP_415292.2 or NP_415792.1

24. citrate hydroxymutase, EC 4.2.1.3
   Citrate <=> D-threo-Isocitric acid  (cytosol)
   Genes: NP_414660.1 or NP_414868.1 or NP_415292.2 or NP_415792.1

25. Isocitrate:NADP+ oxidoreductase (decarboxylating), EC 1.1.1.42
   NADP + D-threo-Isocitric acid => CO2 + NADPH + 2-Oxoglutarate  (cytosol)
   Genes: NP_415654.1

26. citrate hydroxymutase, EC 4.2.1.3
   Citrate <=> D-erythro-Isocitric acid  (cytosol)
   Genes: NP_414660.1 or NP_414868.1 or NP_415292.2 or NP_415792.1

27. Isocitrate:NADP+ oxidoreductase (decarboxylating), EC 1.1.1.42
   NADP + D-erythro-Isocitric acid => CO2 + NADPH + 2-Oxoglutarate  (cytosol)
   Genes: NP_415654.1

28. alpha-ketoglutarate decarboxylase, EC 4.1.1.71
   CO2 + Succinatesemialdehyde-thiamindiphosphateanion => H+ + TPP + 2-Oxoglutarate  (cytosol)
   Genes: NP_416767.1

29. 3-(3,5-Diiodo-4-hydroxyphenyl)lactate:NAD+ oxidoreductase, EC 1.1.1.37
   NAD + 3-(3,5-Diiodo-4-hydroxyphenyl)lactate <=> H+ + NADH + 3,5-Diiodo-4-hydroxyphenylpyruvate  (cytosol)
   Genes: NP_417703.1
   KEGG R03431; MetaNetX MNXR108165

Genes: NP_415654.1, NP_416767.1, NP_417703.1, NP_414867.1, NP_415248.1, NP_414846.1, NP_415816.1, NP_415903.4, NP_415933.1, NP_415961.1, NP_416042.2, NP_417147.1, NP_418045.4, NP_416128.1, NP_416129.1, NP_417404.1, NP_418546.1, NP_418562.4, NP_414660.1, NP_414868.1, NP_415292.2, NP_415792.1, NP_415251.1, NP_417069.1, NP_418577.1, NP_418578.1, NP_418575.1, NP_418576.1

Subsystem: TCA cycle IV (2-oxoglutarate decarboxylase)